A KEGG organism pathway
Organism: Sorangium cellulosum So ce56 (Prokaryotes > Bacteria > Myxococcota > Sorangium)
Genes are placed on KEGG's reference pathway by orthology. The organism may not use every step.

Genes
- sce1712: exonuclease [K02342; EC 2.7.7.7]
- sce7572: DNA polymerase III, epsilon subunit [K02342; EC 2.7.7.7]
- dnaE2 (sce3750): DNA polymerase III, alpha subunit [K02337; EC 2.7.7.7]
- dnaX (sce0259): DNA polymerase III subunit Tau [K02343; EC 2.7.7.7]
- holB (sce1791): DNA polymerase III delta' subunit [K02341; EC 2.7.7.7]
- holA (sce5298): putative DNA polymerase III, delta subunit [K02340; EC 2.7.7.7]
- dnaN (sce8164): DNA polymerase III beta subunit [K02338; EC 2.7.7.7]
- dnaB (sce6941): High confidence in function and specificity [K02314; EC 5.6.2.3]
- dnaG (sce4446): DNA primase [K02316; EC 2.7.7.101]
- ssb (sce2625): ssDNA-binding protein [K03111]
- sce2627: single-strand binding protein [K03111]
- sce8612: single-stranded DNA binding protein [K03111]
- rnhA (sce1040): Ribonuclease H [K03469; EC 3.1.26.4]
- polA1 (sce8671): DNA polymerase I [K02335; EC 2.7.7.7]
- sce4457: DNA ligase [K01972; EC 6.5.1.2]

The pathway described above: DNA replication - Sorangium cellulosum So ce56
KEGG pathway scl03030
Class: Genetic Information Processing > Replication and repair
